A KEGG organism pathway
Organism: Escherichia coli ABU 83972 (Prokaryotes > Bacteria > Enterobacteria > Escherichia)
Projected from a reference pathway through KEGG orthologs, so not all of it need apply to this organism.

Reactions
* Palmitoyl-CoA => Hexadecanoic acid. Palmitoyl-CoA + H2O <=> CoA + Hexadecanoic acid (R01274, EC 3.1.2.2, 3.1.2.20, 3.1.2.-). Catalysed by acyl-CoA thioesterase I: tesA (ECABU_c05810); acyl-CoA thioesterase II: tesB (ECABU_c05350); acyl-CoA thioesterase: yciA (ECABU_c15350).

Name of this pathway: Biosynthesis of unsaturated fatty acids - Escherichia coli ABU 83972
KEGG pathway eab01040
Class: Metabolism > Lipid metabolism
